One subsystem of Path2Models BMID000000141044, a genome-scale metabolic model of Acetobacter pasteurianus (strain NBRC 3283 / LMG 1513 / CCTM 1153): 24 reactions and 37 genes.
The model assigns no subsystems; reactions are grouped by the KEGG pathway of their KEGG reaction, so a group may be only a fragment of its pathway. Arrows are two-way because the pipeline did not curate directions.

1. UDP-glucose 4-epimerase, EC 5.1.3.2
   UDP-D-glucose(2-) ⇌ UDP-alpha-D-galactose  (intracellular)
   Genes: APA01_08610 or MetaCyc_GI0T_861_MONOMER

2. UDP-glucuronate 4-epimerase, EC 5.1.3.6
   UDP-alpha-D-galacturonate ⇌ UDP-alpha-D-glucuronate(3-)  (intracellular)
   Genes: APA01_24140

3. UDP-glucose:NAD+ 6-oxidoreductase, EC 1.1.1.22
   H2O + UDP-D-glucose(2-) + 2 NAD(+) ⇌ 3 H(+) + 2 NADH(2-) + UDP-alpha-D-glucuronate(3-)  (intracellular)
   Genes: APA01_17690 or MetaCyc_GI0T_1771_MONOMER

4. UDP-N-acetylmuramate:NADP+ oxidoreductase, EC 1.1.1.158
   H(+) + NADH(2-) + UDP-N-acetyl-3-O-(1-carboxylatovinyl)-alpha-D-glucosamine ⇌ UDP-N-acetyl-alpha-D-muramate + NAD(+)  (intracellular)
   Genes: APA01_19010

5. UDP-N-acetylmuramate:NADP+ oxidoreductase, EC 1.1.1.158
   H(+) + UDP-N-acetyl-3-O-(1-carboxylatovinyl)-alpha-D-glucosamine + NADPH ⇌ NADP(+) + UDP-N-acetyl-alpha-D-muramate  (intracellular)
   Genes: APA01_19010 or MetaCyc_GI0T_1903_MONOMER

6. N-Acetyl-D-glucosamine-6-phosphate amidohydrolase, EC 3.5.1.25
   H2O + N-acetyl-D-glucosamine 6-phosphate ⇌ acetate + 2-ammonio-2-deoxy-D-glucopyranose 6-phosphate(1-)  (intracellular)
   Genes: APA01_00490 or MetaCyc_GI0T_49_MONOMER

7. L-glutamine:D-fructose-6-phosphate isomerase (deaminating), EC 2.6.1.16
   L-glutamine zwitterion + beta-D-fructofuranose 6-phosphate(2-) ⇌ 2-ammonio-2-deoxy-D-glucopyranose 6-phosphate(1-) + L-glutamate  (intracellular)
   Genes: APA01_16160 or MetaCyc_GI0T_1618_MONOMER

8. D-Glucosamine 1-phosphate 1,6-phosphomutase, EC 5.4.2.10, 5.4.2.2
   alpha-D-glucosamine 1-phosphate(1-) ⇌ 2-ammonio-2-deoxy-D-glucopyranose 6-phosphate(1-)  (intracellular)
   Genes: APA01_26140 or MetaCyc_GI0T_2619_MONOMER

9. D-glucosamine-6-phosphate aminohydrolase (ketol isomerizing), EC 3.5.99.6
   H2O + 2-ammonio-2-deoxy-D-glucopyranose 6-phosphate(1-) ⇌ NH4(+) + beta-D-fructofuranose 6-phosphate(2-)  (intracellular)
   Genes: APA01_16160 or MetaCyc_GI0T_2319_MONOMER

10. alpha-D-Glucose 6-phosphate ketol-isomerase, EC 5.3.1.9
   beta-D-fructofuranose 6-phosphate(2-) ⇌ alpha-D-glucose 6-phosphate(2-)  (intracellular)
   Genes: APA01_23120

11. alpha-D-Glucose 1-phosphate 1,6-phosphomutase, EC 5.4.2.10, 5.4.2.2, 5.4.2.5, 5.4.2.6, 5.4.2.8
   alpha-D-glucose 6-phosphate(2-) ⇌ alpha-D-glucose 1-phosphate(2-)  (intracellular)
   Genes: APA01_15810 or MetaCyc_GI0T_1583_MONOMER

12. UTP:alpha-D-glucose-1-phosphate uridylyltransferase, EC 2.7.7.9
   H(+) + diphosphate(3-) + UDP-D-glucose(2-) ⇌ H(+) + UTP (3-) + alpha-D-glucose 1-phosphate(2-)  (intracellular)
   Genes: APA01_11170 or MetaCyc_GI0T_1119_MONOMER

13. ATP:alpha-D-glucose-1-phosphate adenylyltransferase, EC 2.7.7.27
   H(+) + ATP + alpha-D-glucose 1-phosphate(2-) ⇌ diphosphate(3-) + ADP-D-glucose  (intracellular)

14. GTP:alpha-D-mannose-1-phosphate guanylyltransferase, EC 2.7.7.13
   H(+) + GTP + alpha-D-mannose 1-phosphate(2-) ⇌ diphosphate(3-) + GDP-alpha-D-mannose  (intracellular)
   Genes: APA01_18380 or MetaCyc_GI0T_1840_MONOMER

15. GDP:D-mannose-1-phosphate guanylyltransferase, EC 2.7.7.22
   H(+) + GDP-alpha-D-mannose + phosphate ⇌ H(+) + GDP(2-) + alpha-D-mannose 1-phosphate(2-)  (intracellular)
   Genes: APA01_18380 or MetaCyc_GI0T_1840_MONOMER

16. D-mannose 6-phosphate 1,6-phosphomutase, EC 5.4.2.8
   alpha-D-mannose 1-phosphate(2-) ⇌ D-mannopyranose 6-phosphate(2-)  (intracellular)
   Genes: APA01_11180 or MetaCyc_GI0T_1120_MONOMER

17. D-mannose-6-phosphate aldose-ketose-isomerase, EC 5.3.1.8
   beta-D-fructofuranose 6-phosphate(2-) ⇌ D-mannopyranose 6-phosphate(2-)  (intracellular)
   Genes: APA01_06900 or APA01_18380 or MetaCyc_GI0T_2709_MONOMER or MetaCyc_GI0T_690_MONOMER or MetaCyc_GI0T_2683_MONOMER

18. UTP:N-acetyl-alpha-D-glucosamine-1-phosphate uridylyltransferase, EC 2.7.7.23
   H(+) + diphosphate(3-) + UDP-N-acetyl-alpha-D-glucosamine(2-) ⇌ H(+) + UTP (3-) + N-acetyl-alpha-D-glucosamine 1-phosphate(2-)  (intracellular)
   Genes: APA01_16150 or MetaCyc_GI0T_1617_MONOMER

19. Acetyl-CoA:D-glucosamine-1-phosphate N-acetyltransferase, EC 2.3.1.157
   H(+) + CoA + N-acetyl-alpha-D-glucosamine 1-phosphate(2-) ⇌ acetyl-CoA(4-) + alpha-D-glucosamine 1-phosphate(1-)  (intracellular)
   Genes: APA01_16150 or MetaCyc_GI0T_1617_MONOMER

20. acetyl-CoA:D-glucosamine-6-phosphate N-acetyltransferase, EC 2.3.1.4
   H(+) + CoA + N-acetyl-D-glucosamine 6-phosphate ⇌ acetyl-CoA(4-) + 2-ammonio-2-deoxy-D-glucopyranose 6-phosphate(1-)  (intracellular)
   Genes: APA01_00490

21. ATP:D-fructose 6-phosphotransferase, EC 2.7.1.1, 2.7.1.4
   H(+) + ADP + beta-D-fructofuranose 6-phosphate(2-) ⇌ beta-D-fructofuranose + ATP  (intracellular)
   Genes: APA01_14900 or MetaCyc_GI0T_1492_MONOMER

22. Phosphoenolpyruvate:UDP-N-acetyl-D-glucosamine 1-carboxyvinyl-transferase, EC 2.5.1.7
   UDP-N-acetyl-alpha-D-glucosamine(2-) + phosphoenolpyruvate ⇌ UDP-N-acetyl-3-O-(1-carboxylatovinyl)-alpha-D-glucosamine + phosphate  (intracellular)
   Genes: APA01_03880 or MetaCyc_GI0T_388_MONOMER

23. N-acetylmuramate 6-phosphate hydro-lyase (N-acetyl-D-glucosamine 6-phosphate forming), EC 4.2.1.126
   (R)-lactate + N-acetyl-D-glucosamine 6-phosphate ⇌ N-acetyl-beta-muramate 6-phosphate + H2O  (intracellular)
   Genes: APA01_04290 or MetaCyc_GI0T_429_MONOMER

24. chitobiose N-acetylglucosaminohydrolase, EC 3.2.1.52
   N,N'-diacetylchitobiose + H2O ⇌ 2 N-acetyl-D-glucosamine  (intracellular)
   Genes: APA01_04270 or MetaCyc_GI0T_427_MONOMER

Subsystem: Amino sugar and nucleotide sugar metabolism